One subsystem of Lactobacillus paracasei subsp. paracasei Lpp17 (Tjmoutinho/Lactobacillus), a genome-scale metabolic model of Lacticaseibacillus paracasei subsp. paracasei Lpp17: 9 reactions and 11 genes.
The model file names no subsystems; reactions are grouped by the subsystem or pathway that their identifiers have in BiGG, VMH, KEGG or MetaCyc, so a group may be only a fragment of its pathway.

1. L-ribulose-5-phosphate 4-epimerase, EC 5.1.3.4
   L-ribulose-5-phosphate <=> D-Xylulose5-phosphate  (cytosol)
   Genes: 1256220_._3_._peg_._1927

2. ATP:D-ribulose 5-phosphotransferase, EC 2.7.1.16, 2.7.1.47
   ATP + D-Ribulose <=> ADP + H+ + D-Ribulose5-phosphate  (cytosol)
   Genes: 1256220_._3_._peg_._365

3. D-xylose aldose-ketose-isomerase, EC 5.3.1.5
   Xylose <=> D-Lyxulose  (cytosol)
   Genes: 1256220_._3_._peg_._1776 or 1256220_._3_._peg_._658

4. UTP:alpha-D-glucose-1-phosphate uridylyltransferase, EC 2.7.7.9
   UTP + Glucose-1-phosphate <=> PPi + UDP-glucose  (cytosol)
   Genes: 1256220_._3_._peg_._1809

5. 2-Dehydro-3-deoxy-D-gluconate:NAD+ 5-oxidoreductase, EC 1.1.1.125, 1.1.1.127
   NAD + 2-keto-3-deoxygluconate <=> NADH + H+ + 2,5-Diketo-3-deoxy-D-gluconate  (cytosol)
   Genes: 1256220_._3_._peg_._1866 or 1256220_._3_._peg_._1866

6. L-ribulose-5-phosphate 3-epimerase, EC 5.-.-.-, 5.1.3.1, 5.1.3.22
   L-ribulose-5-phosphate <=> L-Xylulose 5-phosphate  (cytosol)
   Genes: 1256220_._3_._peg_._1709 or 1256220_._3_._peg_._2910

7. L-Arabitol:NADP+ 1-oxidoreductase, EC 1.1.1.21
   NADP + L-Lyxitol <=> NADPH + H+ + L-Arabinose  (cytosol)
   Genes: 1256220_._3_._peg_._502

8. L-Arabinose aldose-ketose-isomerase, EC 5.3.1.4
   L-Arabinose <=> L-Ribulose  (cytosol)
   Genes: 1256220_._3_._peg_._332

9. L-xylulose 1-phosphate glycolaldehyde-lyase (glycerone-phosphate-forming), EC 4.1.2.19
   L-Xylulose 1-phosphate <=> Glycerone-phosphate + Glycolaldehyde  (cytosol)
   Genes: 1256220_._3_._peg_._551

Subsystem: Pentose and glucuronate interconversions